Bile Acid Biosynthesis in an organism or community that the file does not name
Subsystem of Skeletal Muscle ['T1(81365)'] (ACabbia/tissueModels-distance), a genome-scale metabolic model of an organism or community that the file does not name. It holds 21 reactions and 12 genes.
The model file names no subsystems; reactions are grouped by the subsystem or pathway that their identifiers have in BiGG, VMH, KEGG or MetaCyc, so a group may be only a fragment of its pathway.

1. aldo-keto reductase family 1, member D1 (delta 4-3-ketosteroid-5-beta-reductase), EC 1.3.99.6
   proton + NADPH(4-) + 7alpha,12alpha-dihydroxycholest-4-en-3-one => NADP(3-) + 7alpha,12alpha-dihydroxy-5beta-cholestan-3-one  (cytoplasm)
   Genes: HGNC:388

2. aldo-keto reductase family 1, member C4 (chlordecone reductase; 3-alpha hydroxysteroid dehydrogenase, type I; dihydrodiol dehydrogenase 4), EC 1.1.1.50
   proton + NADH(2-) + 7alpha,12alpha-dihydroxy-5beta-cholestan-3-one => NAD(1-) + 5beta-cholestane-3alpha,7alpha,12alpha-triol  (cytoplasm)
   Genes: HGNC:387

3. alpha-methylacyl-CoA racemase (reductase)
   3alpha,7alpha-dihydroxy-5beta-cholestan-26-oyl-CoA + 0.5 dioxygen => 3alpha,7alpha-dihydroxy-5beta-cholest-24-enoyl-CoA + water  (peroxisome)
   Genes: HGNC:451

4. hydroxysteroid (17-beta) dehydrogenase 4
   3alpha,7alpha-dihydroxy-5beta-cholest-24-enoyl-CoA + water + NADP(3-) => 3alpha,7alpha-dihydroxy-24-oxo-5beta-cholestan-26-oyl-CoA + proton + NADPH(4-)  (peroxisome)
   Genes: HGNC:5213

5. peroxisomal thiolase 2
   coenzyme A(4-) + 3alpha,7alpha-dihydroxy-24-oxo-5beta-cholestan-26-oyl-CoA => chenodeoxycholoyl-CoA + propionyl-CoA(4-)  (peroxisome)
   Genes: HGNC:10606

6. hydroxysteroid (17-beta) dehydrogenase 4
   3alpha,7alpha,12alpha-trihydroxy-5beta-cholest-24-en-26-oyl-CoA + proton + NADPH(4-) + dioxygen => 3alpha,7alpha,12alpha-trihydroxy-24-oxo-5beta-cholestan-26-oyl-CoA(4-) + water + NADP(3-)  (peroxisome)
   Genes: HGNC:5213

7. peroxisomal thiolase 2, EC 2.3.1.176
   3alpha,7alpha,12alpha-trihydroxy-24-oxo-5beta-cholestan-26-oyl-CoA(4-) + coenzyme A(4-) => choloyl-CoA(4-) + propionyl-CoA(4-)  (peroxisome)
   Genes: HGNC:10606

8. bile acid Coenzyme A: amino acid N-acyltransferase, EC 2.3.1.65
   choloyl-CoA(4-) + glycine => coenzyme A(4-) + glycocholate  (peroxisome)
   Genes: HGNC:932

9. Very-long-chain-fatty-acid-CoA ligase, EC 6.2.1.7
   ATP(4-) + coenzyme A(4-) + 3alpha,7alpha,12alpha-trihydroxy-5beta-cholestan-26-oic acid => AMP(2-) + (25R)-3alpha,7alpha,12alpha-trihydroxy-5beta-cholestan-26-oyl-CoA(4-) + diphosphate(3-)  (peroxisome)
   Genes: HGNC:10996

10. bile acid Coenzyme A: amino acid N-acyltransferase, EC 2.3.1.65
   choloyl-CoA(4-) + taurine => coenzyme A(4-) + taurocholate  (peroxisome)
   Genes: HGNC:932

11. oxysterol 7alpha-hydroxylase, EC 1.14.13.17
   proton + NADPH(4-) + dioxygen + 26-hydroxycholesterol => water + NADP(3-) + 7alpha,26-dihydroxycholesterol  (endoplasmic reticulum)
   Genes: HGNC:2596 and HGNC:9208

12. sterol 12-alpha-hydroxylase (nadh)
   proton + NADH(2-) + dioxygen + 7alpha-hydroxycholest-4-en-3-one => water + NAD(1-) + 7alpha,12alpha-dihydroxycholest-4-en-3-one  (endoplasmic reticulum)
   Genes: HGNC:2653

13. Very-long-chain-fatty-acid-CoA ligase, EC 6.2.1.7
   ATP(4-) + coenzyme A(4-) + 3alpha,7alpha-dihydroxy-5beta-cholestan-26-oic acid => AMP(2-) + 3alpha,7alpha-dihydroxy-5beta-cholestan-26-oyl-CoA + diphosphate(3-)  (endoplasmic reticulum)
   Genes: HGNC:10996 or HGNC:10999

14. Very-long-chain-fatty-acid-CoA ligase, EC 6.2.1.7
   ATP(4-) + coenzyme A(4-) + 3alpha,7alpha,12alpha-trihydroxy-5beta-cholestan-26-oic acid => AMP(2-) + (25R)-3alpha,7alpha,12alpha-trihydroxy-5beta-cholestan-26-oyl-CoA(4-) + diphosphate(3-)  (endoplasmic reticulum)
   Genes: HGNC:10996

15. 5-beta-cholestane-3-alpha,7-alpha,12-alpha-triol 27-hydroxylase, EC 1.14.13.15
   proton + NADPH(4-) + dioxygen + 5beta-cholestane-3alpha,7alpha,12alpha-triol => water + NADP(3-) + 5beta-cholestane-3alpha,7alpha,12alpha,26-tetrol  (mitochondrion)
   Genes: HGNC:2605

16. 5-beta-cholestane-3-alpha,7-alpha,12-alpha-triol 27-hydroxylase
   NADP(3-) + 5beta-cholestane-3alpha,7alpha,12alpha,26-tetrol => proton + NADPH(4-) + 3alpha,7alpha,12alpha-trihydroxy-5beta-cholestan-26-al  (mitochondrion)
   Genes: HGNC:2605

17. 5-beta-cholestane-3-alpha,7-alpha,12-alpha-triol 27-hydroxylase, EC 1.14.13.15
   NADPH(4-) + dioxygen + 3alpha,7alpha,12alpha-trihydroxy-5beta-cholestan-26-al => water + NADP(3-) + 3alpha,7alpha,12alpha-trihydroxy-5beta-cholestan-26-oic acid  (mitochondrion)
   Genes: HGNC:2605

18. 5-beta-cytochrome P450, family 27, subfamily A, polypeptide 1, EC 1.14.13.15
   proton + NADPH(4-) + dioxygen + 5beta-cholestane-3alpha,7alpha-diol => water + NADP(3-) + 5beta-cholestane-3alpha,7alpha,26-triol  (mitochondrion)
   Genes: HGNC:2605

19. 5-beta-cytochrome P450, family 27, subfamily A, polypeptide 1
   proton + NADPH(4-) + dioxygen + 5beta-cholestane-3alpha,7alpha,26-triol => 2 water + NADP(3-) + 3alpha,7alpha-dihydroxy-5beta-cholestan-26-al  (mitochondrion)
   Genes: HGNC:2605

20. Cytochrome P450 27, EC 1.14.13.15
   NADPH(4-) + dioxygen + 3alpha,7alpha-dihydroxy-5beta-cholestan-26-al => 3alpha,7alpha-dihydroxy-5beta-cholestan-26-oic acid + water + NADP(3-)  (mitochondrion)
   Genes: HGNC:2605

21. Cytochrome P450 27, EC 1.14.13.15
   cholesterol + proton + NADPH(4-) + dioxygen => water + NADP(3-) + 26-hydroxycholesterol  (mitochondrion)
   Genes: HGNC:2605

Genes: HGNC:387, HGNC:388, HGNC:451, HGNC:932, HGNC:5213, HGNC:2605, HGNC:2596, HGNC:9208, HGNC:2653, HGNC:10606, HGNC:10996, HGNC:10999